One subsystem of output_orthofinder_from_LF82 (PaulineGHG/aucomana), a genome-scale metabolic model of an organism or community that the file does not name: 9 reactions and 2 genes.

- a (2E)-but-2-enoyl-[acp] + NADH + H+ => a butanoyl-[acp] + NAD+ in the cytosol. crotonyl-[acp] reductase, encoded by ECIAI1_1313.
- a butanoyl-[acp] + a malonyl-[acp] + H+ => a 3-oxohexanoyl-[acp] + CO2 + a soluble [acyl-carrier protein] in the cytosol. 3-oxo-hexanoyl-[acyl-carrier protein] synthase, encoded by ECIAI1_2400.
- a (2E)-hex-2-enoyl-[acp] + NADH + H+ => a hexanoyl-[acp] + NAD+ in the cytosol. trans hex-2-enoyl-[acp]-reductase, encoded by ECIAI1_1313.
- a hexanoyl-[acp] + a malonyl-[acp] + H+ => a 3-oxooctanoyl-[acp] + CO2 + a soluble [acyl-carrier protein] in the cytosol. 3-oxo-octanoyl-[acyl-carrier protein] synthase, encoded by ECIAI1_2400.
- a (2E)-oct-2-enoyl-[acp] + NADH + H+ => an octanoyl-[acp] + NAD+ in the cytosol. trans oct-2-enoyl-[acp] reductase, encoded by ECIAI1_1313.
- an octanoyl-[acp] + a malonyl-[acp] + H+ => a 3-oxodecanoyl-[acp] + CO2 + a soluble [acyl-carrier protein] in the cytosol. 3-oxo-decanoyl-[acyl-carrier protein] synthase, encoded by ECIAI1_2400.
- a (2E)-dec-2-enoyl-[acp] + NADH + H+ => a decanoyl-[acyl-carrier protein] + NAD+ in the cytosol. trans-Δ2-decenoyl-[acp]-reductase, encoded by ECIAI1_1313.
- a decanoyl-[acyl-carrier protein] + a malonyl-[acp] + H+ => a 3-oxododecanoyl-[acp] + CO2 + a soluble [acyl-carrier protein] in the cytosol. 3-oxo-dodecanoyl-[acyl-carrier protein] synthase, encoded by ECIAI1_2400.
- a (2E)-dodec-2-enoyl-[acp] + NADH + H+ => a dodecanoyl-[acp] + NAD+ in the cytosol. trans dodec-2-enoyl-[acp] reductase, encoded by ECIAI1_1313.

Subsystem: streptorubin B biosynthesis